MetaCyc:pentose phosphate pathway (non-oxidative branch) I in an organism or community that the file does not name
Subsystem of Model Exported from COBRA Toolbox (emilpaulitz/PCM), a genome-scale metabolic model of an organism or community that the file does not name. It holds 8 reactions and 4 genes.

1. D-Fructose 6-phosphate:D-glyceraldehyde-3-phosphate glycolaldehyde transferase, EC 2.2.1.1
   D-Fructose 6-phosphate + Glyceraldehyde 3-phosphate + 0.173307 prot_G00465 => 2 H+, proton + Xylulose 5-phosphate + Erythrose 4-phosphate  (chloroplast)
   Genes: ATYo_0_2G43730

2. D-Fructose 6-phosphate:D-glyceraldehyde-3-phosphate glycolaldehyde transferase (reversible), EC 2.2.1.1
   2 H+, proton + Xylulose 5-phosphate + Erythrose 4-phosphate + 0.173307 prot_G00465 => D-Fructose 6-phosphate + Glyceraldehyde 3-phosphate  (chloroplast)
   Genes: ATYo_0_2G43730

3. D-Fructose 6-phosphate:D-glyceraldehyde-3-phosphate glycolaldehyde transferase, EC 2.2.1.1
   D-Fructose 6-phosphate + Glyceraldehyde 3-phosphate + 0.173354 prot_G00918 => 2 H+, proton + Xylulose 5-phosphate + Erythrose 4-phosphate  (chloroplast)
   Genes: ATYo_0_3G55460

4. D-Fructose 6-phosphate:D-glyceraldehyde-3-phosphate glycolaldehyde transferase (reversible), EC 2.2.1.1
   2 H+, proton + Xylulose 5-phosphate + Erythrose 4-phosphate + 0.173354 prot_G00918 => D-Fructose 6-phosphate + Glyceraldehyde 3-phosphate  (chloroplast)
   Genes: ATYo_0_3G55460

5. sedoheptulose-7-phosphate:D-glyceraldehyde-3-phosphate glyceronetransferase (reversible), EC 2.2.1.2
   D-Fructose 6-phosphate + Erythrose 4-phosphate + 0.496251 prot_G01497 => 2 H+, proton + Glyceraldehyde 3-phosphate + Sedoheptulose 7-phosphate  (chloroplast)
   Genes: ATYo_0_5G21180

6. sedoheptulose-7-phosphate:D-glyceraldehyde-3-phosphate glyceronetransferase, EC 2.2.1.2
   2 H+, proton + Glyceraldehyde 3-phosphate + Sedoheptulose 7-phosphate + 0.851261 prot_G01497 => D-Fructose 6-phosphate + Erythrose 4-phosphate  (chloroplast)
   Genes: ATYo_0_5G21180

7. D-Ribulose-5-phosphate 3-epimerase (reversible), EC 5.1.3.1
   Xylulose 5-phosphate + 0.000975235 prot_G01459 => Ribulose 5-phosphate  (chloroplast)
   Genes: ATYo_0_5G60060

8. D-Ribulose-5-phosphate 3-epimerase, EC 5.1.3.1
   Ribulose 5-phosphate + 0.000975235 prot_G01459 => Xylulose 5-phosphate  (chloroplast)
   Genes: ATYo_0_5G60060

Genes: ATYo_0_2G43730, ATYo_0_3G55460, ATYo_0_5G60060, ATYo_0_5G21180